LF_bin_16_pep (JianfengLiu1/Biohydrogen_GEMs_iMeta): Inorganic Ion Transport and Metabolism
Organism: an organism or community that the file does not name
12 reactions and 5 genes.
The model file names no subsystems; reactions are grouped by the subsystem or pathway that their identifiers have in BiGG, VMH, KEGG or MetaCyc, so a group may be only a fragment of its pathway.

reaction | equation | compartment | EC | gene rule | PMID
H2SO: Hydrogen sulfide oxidation | Hydrogen sulfide + 2 O2 -> 2 H+ + Sulfate | cytosol | - | none (spontaneous) | -
NH4tpp: Ammonia reversible transport (periplasm) | Ammonium [periplasm] <-> Ammonium [cytosol] | several | - | none (spontaneous) | -
NOtpp: NO transport (diffusion) | Nitric oxide [periplasm] <-> Nitric oxide [cytosol] | several | - | none (spontaneous) | -
O2tpp: O2 transport via diffusion (periplasm) | O2 [periplasm] <-> O2 [cytosol] | several | - | none (spontaneous) | -
PIuabcpp: Phosphate transport via ABC system (uptake, periplasm) | ATP [cytosol] + H2O [cytosol] + Phosphate [periplasm] -> ADP [cytosol] + H+ [cytosol] + 2 Phosphate [cytosol] | several | 3.6.3.27 | LF_bin_16_GM000720 | -
ZN2t3pp: Zinc (Zn+2) transport out via proton antiport (periplasm) | H+ [periplasm] + Zinc [cytosol] -> H+ [cytosol] + Zinc [periplasm] | several | - | LF_bin_16_GM000411 | -
COBALT2t3pp: Cobalt (Co+2) transport out via proton antiport (periplasm) | Co2+ [cytosol] + H+ [periplasm] -> Co2+ [periplasm] + H+ [cytosol] | several | - | LF_bin_16_GM000411 | -
COBALT2tpp: Cobalt transport in via permease (no H+) | Co2+ [periplasm] -> Co2+ [cytosol] | several | - | - | -
MG2t3_2pp: Magnesium (Mg+2) transport in/out via proton antiport (periplasm) | 2 H+ [periplasm] + Magnesium [cytosol] -> 2 H+ [cytosol] + Magnesium [periplasm] | several | - | - | -
MG2uabcpp: Magnesium (Mg+2) ABC transporter (ubtake, periplasm) | ATP [cytosol] + H2O [cytosol] + Magnesium [periplasm] -> ADP [cytosol] + H+ [cytosol] + Magnesium [cytosol] + Phosphate [cytosol] | several | 3.6.3.2 | LF_bin_16_GM001377 and LF_bin_16_GM001428 | -
NI2t3pp: Nickle (Ni+2) transport out via proton antiport (periplasm) | H+ [periplasm] + Nickel [cytosol] -> H+ [cytosol] + Nickel [periplasm] | several | - | LF_bin_16_GM000411 | -
NI2uabcpp: Nickel transport via ABC system (uptake, periplasm) | ATP [cytosol] + H2O [cytosol] + Nickel [periplasm] -> ADP [cytosol] + H+ [cytosol] + Nickel [cytosol] + Phosphate [cytosol] | several | 3.6.3.24 | LF_bin_16_GM000884 | -

Genes: LF_bin_16_GM000411, LF_bin_16_GM001377, LF_bin_16_GM001428, LF_bin_16_GM000884, LF_bin_16_GM000720